One subsystem of AGORA 1.03 Campylobacter fetus subsp. fetus 82-40, a genome-scale metabolic model of Campylobacter fetus subsp. fetus 82-40: 3 reactions and 3 genes.

1. 2-dehydro-3-deoxy-6-phosphogalactonate aldolase, EC 4.1.2.21, 4.1.2.55
   2-Dehydro-3-deoxy-D-galactonate 6-phosphate <=> Glyceraldehyde 3-phosphate + pyruvate  (cytosol)
   Genes: g.1066.peg.459

2. UTP-Glucose-1-Phosphate Uridylyltransferase
   D-Glucose 1-phosphate + H+ + UTP <=> Diphosphate + UDPglucose  (cytosol)
   Genes: g.1066.peg.1058

3. UDPglucose 4-Epimerase, EC 5.1.3.2
   UDPglucose <=> UDP-D-galactose(2-)  (cytosol)
   Genes: g.1066.peg.888

Subsystem: Galactose metabolism